One subsystem of workspaceFinalTests12thSep (franciscozorrilla/Chalmers-iGEM2018), a genome-scale metabolic model of an organism or community that the file does not name: 61 reactions and 77 genes.

reaction | equation | compartment | EC | gene rule | PMID
HMR_4670 | ADP + dCTP ⇌ ATP + dCDP | system | 2.7.4.6 | NME1-NME2 or NME1 or NME1-NME2 or NME3 or NME4 or NME5 or ENSG00000123009 or NME7 or NME6 or NME1 or NME2 or NME4 | -
HMR_4512 | ADP + dCDP ⇌ ATP + dCMP | system | 2.7.4.14 | CMPK1 | -
HMR_4510 | dCMP + H2O → deoxycytidine + Pi | system | 3.1.3.2, 3.1.3.5 | ACPP or NT5C2 or NT5C1A or NT5C3A or NT5C or NT5E or NT5C3B or RBAK or NT5C1B or NT5M or ACP2 | -
HMR_4513 | ATP + deoxycytidine → ADP + dCMP | system | 2.7.1.74 | DCK | -
HMR_4514 | deoxycytidine + H2O → deoxyuridine + NH3 | system | 3.5.4.14, 3.5.4.5 | AICDA or CDA or AICDA | -
HMR_6623 | deoxyuridine + dGTP → dGDP + dUMP | system | 2.7.1.21 | TK1 or TK2 | -
HMR_5416 | dGDP + H2O + mitooxidized thioredoxin → GDP + mitothioredoxin | system | 1.17.4.1 | RRM2B or TXN or RRM1 or RRM2 | -
HMR_4642 | dUMP + H2O → deoxyuridine + Pi | system | 3.1.3.- | NT5C or NT5M | -
HMR_4644 | 5,10-methylene-THF + dUMP ⇌ dihydrofolate + dTMP | system | 2.1.1.45 | TYMS | -
HMR_4056 | dTMP + H2O → Pi + thymidine | system | 3.1.3.-, 3.1.3.35, 3.1.3.5 | ACPP or NT5C2 or NT5C1A or NT5C3A or NT5C or NT5E or NT5C3B or RBAK or NT5C1B or NT5M or NT5C | -
HMR_4485 | 2-deoxy-D-ribose-1-phosphate + thymine ⇌ Pi + thymidine | system | 2.4.2.1, 2.4.2.4 | TYMP or PNP | -
HMR_4637 | ADP + dTDP ⇌ ATP + dTMP | system | 2.7.4.12, 2.7.4.9 | DTYMK | -
HMR_6612 | dADP + dTDP ⇌ dATP + dTMP | system | 2.7.4.9 | DTYMK | -
HMR_6614 | dADP + dTTP ⇌ dATP + dTDP | system | 2.7.4.6 | NME1-NME2 or NME3 or NME4 or NME5 or ENSG00000123009 or NME7 or NME6 or NME1 or NME2 | -
HMR_4635 | ADP + dTTP ⇌ ATP + dTDP | system | 2.7.4.6 | NME1-NME2 or NME1 or NME1-NME2 or NME3 or NME4 or NME5 or ENSG00000123009 or NME7 or NME6 or NME1 or NME2 or NME4 | -
HMR_6627 | dTDP + PEP ⇌ dTTP + pyruvate | system | 2.7.1.40 | PKM or PKLR | -
HMR_3793 | 2-methyl-3-oxopropanoate + alanine ⇌ D-3-amino-isobutanoate + pyruvate | system | 2.6.1.40 | AGXT2 | -
HMR_3931 | H+ + NADPH + oxidized thioredoxin → NADP+ + thioredoxin | system | 1.8.1.9 | TXNRD2 or TXNRD3 or TXNRD1 | -
HMR_6621 | dUTP + H2O + oxidized thioredoxin ⇌ thioredoxin + UTP | system | 1.17.4.1 | RRM2B or TXN or RRM1 or RRM2 | -
HMR_4006 | ADP + UTP ⇌ ATP + UDP | system | 2.7.4.6 | NME1-NME2 or NME1 or NME1-NME2 or NME3 or NME4 or NME5 or ENSG00000123009 or NME7 or NME6 or NME1 or NME2 or NME4 | -
HMR_4032 | ATP + NH3 + UTP → ADP + CTP + Pi | system | 6.3.4.2 | CTPS2 or CTPS1 | -
HMR_4028 | ADP + CTP ⇌ ATP + CDP | system | 2.7.4.6 | NME1-NME2 or NME1 or NME1-NME2 or NME3 or NME4 or NME5 or ENSG00000123009 or NME7 or NME6 or NME1 or NME2 | -
HMR_4183 | CDP + H2O → CMP + Pi | system | 3.6.1.5 | ENTPD1 or ENTPD3 or ENTPD8 | -
HMR_4192 | CTP + H2O → CDP + Pi | system | 3.6.1.5 | ENTPD1 or ENTPD3 or ENTPD8 | -
HMR_4194 | ATP + glutamine + H2O + UTP → ADP + CTP + glutamate + Pi | system | 6.3.4.2 | CTPS2 or CTPS1 | -
HMR_4211 | H2O + UTP → PPi + UMP | system | 3.6.1.19 | ITPA | -
HMR_3970 | H2O + UMP → Pi + uridine | system | 3.1.3.5 | NT5E or NT5C3A or NT5C3A or NT5E or NT5M | -
HMR_3969 | ITP + uridine → IDP + UMP | system | 2.7.1.48 | UCK1 or UCK2 | -
HMR_4008 | ADP + UDP ⇌ ATP + UMP | system | 2.7.4.14, 2.7.4.4 | CMPK1 or CMPK2 | -
HMR_4579 | Pi + uridine ⇌ ribose-1-phosphate + uracil | system | 2.4.2.3 | UPP2 or UPP1 | -
HMR_4343 | PRPP + uracil → PPi + UMP | system | 2.4.2.9 | UPRT | -
HMR_4345 | 5,6-Dihydrouracil + NADP+ ⇌ H+ + NADPH + uracil | system | 1.3.1.2 | DPYD | -
HMR_7744 | H2O + pseudouridine-5-phosphate ⇌ ribose-5-phosphate + uracil | system | 4.2.1.70 | RPUSD4 | -
HMR_5299 | ATP + uridine → ADP + UMP | system | 2.7.1.48 | UCK1 or UCK2 or UCKL1 | -
HMR_5352 | dUTP + uridine → dUDP + UMP | system | 2.7.1.48 | UCK1 or UCK2 or UCKL1 | -
HMR_4673 | ADP + dUTP ⇌ ATP + dUDP | system | 2.7.4.6 | NME1-NME2 or NME1 or NME1-NME2 or NME3 or NME4 or NME5 or ENSG00000123009 or NME7 or NME6 or NME1 or NME2 | -
HMR_4675 | ATP + dUDP → ADP + dUTP | system | 2.7.4.6 | NME1-NME2 or NME3 or NME4 or NME5 or ENSG00000123009 or NME7 or NME6 or NME1 or NME2 | -
HMR_4643 | dUTP + H2O → dUMP + PPi | system | 3.6.1.19, 3.6.1.23 | ITPA or DUT or DUT | -
HMR_4676 | cytidine + dUTP → CMP + dUDP | system | 2.7.1.48 | UCK1 or UCK2 or UCKL1 | -
HMR_4034 | 2 ATP + glutamine + H+ + H2O + HCO3- → 2 ADP + carbamoyl-phosphate + glutamate + Pi | system | 6.3.5.5 | CAD | -
HMR_4050 | N-carbamoyl-L-aspartate + Pi ⇌ aspartate + carbamoyl-phosphate | system | 2.1.3.2 | CAD | -
HMR_4036 | orotidine-5-phosphate → CO2 + UMP | system | 4.1.1.23 | UMPS | -
HMR_4059 | H2O + UDP → Pi + UMP | system | 3.6.1.5, 3.6.1.6 | CANT1 or ENTPD4 or ENTPD6 or ENTPD2 or ENTPD1 or ENTPD3 or CANT1 or ENTPD5 or ENTPD8 or ENTPD4 or ENTPD6 | -
HMR_4127 | H2O + UDP-glucose → glucose-1-phosphate + UMP | system | 3.6.1.8, 3.6.1.9, 3.6.1.45 | ENPP3 or NUDT14 or ENPP1 | -
HMR_4177 | CMP + H2O → cytidine + Pi | system | 3.1.3.5 | ACPP or NT5C2 or NT5C1A or NT5C3A or NT5C or NT5E or NT5C3B or RBAK or NT5C1B or NT5M or NT5E | -
HMR_4182 | cytidine + GTP → CMP + GDP | system | 2.7.1.- | FAM20B or FN3KRP or NOL9 or FN3K or FGGY | -
HMR_4580 | cytidine + H2O → NH3 + uridine | system | 3.5.4.5 | AICDA or CDA or APOBEC4 or AICDA | -
HMR_4210 | PEP + UDP → pyruvate + UTP | system | 2.7.1.40 | PKM or PKLR | -
HMR_4346 | 5,6-Dihydrouracil + H2O → 3-ureidopropionate | system | 3.5.2.2 | DPYSL2 or DPYSL3 or DPYS | -
HMR_4470 | H+ + NADH + thymine → dihydrothymine + NAD+ | system | 1.3.1.2 | DPYD | -
HMR_4736 | dihydrothymine + H2O → 3-ureidoisobutyrate | system | 3.5.2.2 | DPYS | -
HMR_4819 | 3-ureidoisobutyrate + H2O → CO2 + D-3-amino-isobutanoate + NH3 | system | 3.5.1.6 | UPB1 | -
HMR_4472 | H+ + NADPH + thymine → dihydrothymine + NADP+ | system | 1.3.1.2 | DPYD | -
HMR_4577 | orotidine-5-phosphate + PPi ⇌ orotate + PRPP | system | 2.4.2.10 | UMPS | -
HMR_4575 | (S)-dihydroorotate + ubiquinone ⇌ orotate + ubiquinol | system | 1.3.5.2, 1.3.1.14 | DHODH | -
HMR_4608 | (S)-dihydroorotate + H2O ⇌ N-carbamoyl-L-aspartate | system | 3.5.2.3 | CAD | -
HMR_4672 | dCTP + H2O → dUTP + NH3 | system | 3.5.4.13 | - | -
HMR_5415 | dADP + H2O + mitooxidized thioredoxin → ADP + mitothioredoxin | system | 1.17.4.1 | RRM2B or TXN or RRM1 or RRM2 | -
HMR_5417 | H+ + mitooxidized thioredoxin + NADPH → mitothioredoxin + NADP+ | system | 1.8.1.9 | TXNRD2 or TXNRD3 or TXNRD1 | -
HMR_8072 | 2-deoxy-D-ribose-1-phosphate + H2O → deoxyribose + Pi | system | - | - | -
HMR_8637 | cytosine + H2O → NH3 + uracil | system | - | - | -

Genes: NME1-NME2, NME1, NME3, NME4, NME5, ENSG00000123009, NME7, NME6, NME2, AGXT2, TXNRD2, TXNRD3, TXNRD1, UCK1, UCK2, NT5E, NT5C3A, NT5M, CMPK1, CMPK2, CTPS2, CTPS1, CAD, UMPS, ACPP, NT5C2, NT5C1A, NT5C, NT5C3B, RBAK, NT5C1B, CANT1, ENTPD4, ENTPD6, ENTPD2, ENTPD1, ENTPD3, ENTPD5, ENTPD8, ENPP3, NUDT14, ENPP1, FAM20B, FN3KRP, NOL9, FN3K, FGGY, PKM, PKLR, ITPA, UPRT, DPYD, DPYSL2, DPYSL3, DPYS, TYMP, PNP, ACP2, DCK, AICDA, CDA, UPP2, UPP1, APOBEC4, DHODH, DTYMK, DUT, TYMS, UCKL1, UPB1, RRM2B, TXN, RRM1, RRM2, TK1, TK2, RPUSD4

Subsystem: Pyrimidine metabolism